Pathway: Phosphotransferase system (PTS) - Chlamydia trachomatis D-EC
KEGG pathway ctd02060
Organism: Chlamydia trachomatis D-EC (Prokaryotes > Bacteria > Chlamydiota > Chlamydia)
The steps and any description are KEGG's general ones. This genome's genes are matched to them by orthology.
Class: Environmental Information Processing > Membrane transport

Interactions and regulation (reference wiring, genes placed by orthology)
Key: -> activation, -| inhibition, => induced expression, =| repressed expression, --- binding, -+- dissociation, ..> indirect effect, -/- lost interaction, ... state change.
ptsI -> ptsH (phosphorylation)
Nitrogen is linked to ptsN_1/ptsN_2 (relation type not given)

Genes
ptsI (CTDEC_0336): Phosphoenolpyruvate-protein phosphotransferase [K08483; EC 2.7.3.9]
ptsH (CTDEC_0337): Phosphocarrier protein HPr [K02784]
ptsN_1 (CTDEC_0290): Nitrogen regulatory IIA protein [K02806; EC 2.7.1.-]
ptsN_2 (CTDEC_0291): PTS system, nitrogen regulatory IIA component [K02806; EC 2.7.1.-]
